Arginine and proline metabolism in Enterococcus faecalis
Subsystem of 657310.3 (emmamglass/Bacterial_Pathogens_GENRE_Database), a genome-scale metabolic model of Enterococcus faecalis. It holds 25 reactions and 36 genes.
The model file names no subsystems; reactions are grouped by the subsystem or pathway that their identifiers have in BiGG, VMH, KEGG or MetaCyc, so a group may be only a fragment of its pathway.
The model names genes by KEGG entries, such as ene:ENT_03190. These are probably homologs, not this organism's own genes.

1. N4-Acetylaminobutanal:NAD+ oxidoreductase, EC 1.2.1.3
   N4-Acetylaminobutanal + H2O + NAD <=> 4-Acetamidobutanoate + NADH + 2 H+  (cytosol)
   Genes: ene:ENT_03190

2. 4-Aminobutyraldehyde:NAD+ oxidoreductase, EC 1.2.1.3
   4-Aminobutanal + H2O + NADP <=> GABA + NADPH + 2 H+  (cytosol)
   Genes: ene:ENT_03190

3. 1-pyrroline dehydrogenase, EC 1.2.1.-, 1.2.1.19, 1.2.1.3
   H2O + NAD + 4-Aminobutanal <=> NADH + 2 H+ + GABA  (cytosol)
   Genes: ene:ENT_03190

4. 4-(Glutamylamino)butanoate amidohydrolase, EC 3.5.1.94
   gamma-Glutamyl-GABA + H2O <=> L-Glutamate + GABA  (cytosol)
   Genes: pam:PANA_2463

5. Amino-Acid N-Acetyltransferase, EC 2.3.1.1
   L-Glutamate + Acetyl-CoA => N-Acetyl-L-glutamate + CoA + H+  (cytosol)
   Genes: strc:AA958_33150 or dsy:DSY1415

6. L-erythro-4-Hydroxyglutamate:2-oxoglutarate aminotransferase, EC 2.6.1.1, 2.6.1.23
   (2S,4R)-2-amino-4-hydroxypentanedioate + 2-Oxoglutarate <=> (2R)-2-hydroxy-4-oxopentanedioate + L-Glutamate  (cytosol)
   Genes: pfu:PF0522

7. ATP-L-glutamate 5-phosphotransferase, EC 2.7.2.11
   ATP + L-Glutamate <=> L-Glutamyl 5-phosphate + ADP  (cytosol)
   Genes: efa:EF0038

8. Glutamate-5-Semialdehyde Dehydrogenase, Glyoxysome, EC 1.2.1.41
   NADPH + H+ + L-Glutamyl 5-phosphate => L-Glutamate5-semialdehyde + NADP + Phosphate  (cytosol)
   Genes: ene:ENT_00960

9. L-Arginine:4-Aminobutanoate Amidinotransferase, EC 2.1.4.1
   L-Arginine + GABA <=> 4-Guanidinobutanoate + Ornithine  (cytosol)
   Genes: pmad:BAY61_05430

10. Carbamoyl-phosphate:L-ornithine carbamoyltransferase, EC 2.1.3.3
   Ornithine + Carbamoylphosphate => Citrulline + Phosphate + H+  (cytosol)
   Genes: efs:EFS1_0100 or stq:Spith_0607 or kcr:Kcr_0501

11. L-Ornithine Ammonia-Lyase (Cyclizing; L-Proline-Forming), EC 4.3.1.12
   Ornithine => L-Proline + NH3  (cytosol)
   Genes: efs:EFS1_0111

12. 1-pyrroline-5-carboxylate reductase, EC 1.5.1.2
   NADP + L-Proline <=> 1-Pyrroline-5-carboxylate + NADPH + 2 H+  (cytosol)
   Genes: fpla:A4U99_07255 or ene:ENT_21290 or ene:ENT_16350

13. 1-pyrroline-5-carboxylate reductase, EC 1.5.1.2
   NAD + L-Proline <=> NADH + 2 H+ + 1-Pyrroline-5-carboxylate  (cytosol)
   Genes: fpla:A4U99_07255 or ene:ENT_21290 or ene:ENT_16350

14. Proline Racemase, EC 5.1.1.4
   L-Proline => D-Proline  (cytosol)
   Genes: hdi:HDIA_0807

15. 4-Guanidinobutanamide amidohydrolase, EC 3.5.1.4
   4-Guanidinobutanamide + H2O => 4-Guanidinobutanoate + NH3  (cytosol)
   Genes: efs:EFS1_2418 or vei:Veis_0353 or lagg:B0E33_10030 or ene:ENT_23670 or spm:spyM18_2055

16. ARGININE-DEIMINASE-RXN, EC 3.5.3.6
   H2O + L-Arginine => NH3 + Citrulline  (cytosol)
   Genes: efa:EF0104

17. Creatinine iminohydrolase, EC 3.5.4.1, 3.5.4.21
   Creatinine + H2O + H+ <=> N-Methylhydantoin + NH3  (cytosol)
   Genes: hadh:FRZ61_25300 or ppuu:PputUW4_02333 or goq:ACH46_04845

18. N-Methylimidazolidine-2,4-dione amidohydrolase (ATP-hydrolysing), EC 3.5.2.14
   2 H2O + ATP + N-Methylhydantoin => N-Carbamoylsarcosine + ADP + Phosphate + 2 H+  (cytosol)
   Genes: osg:BST96_03970

19. Creatinine amidohydrolase, EC 3.5.2.10
   Creatinine + H2O <=> Creatine  (cytosol)
   Genes: crs:FQB35_12790

20. Acetyl-Coa:Putrescine N-Acetyltransferase, EC 2.3.1.57
   Putrescine + Acetyl-CoA => N-Acetylputrescine + CoA + H+  (cytosol)
   Genes: bif:N288_13650 or efl:EF62_1538 or mer:MMINT_12240 or ccb:Clocel_2516 or vsa:VSAL_II0440 or pms:KNP414_04298

21. HPROa, EC 1.5.1.2
   trans-4-Hydroxy-L-proline + NAD <=> 3-Hydroxy-L-1-pyrroline-5-carboxylate + NADH + 2 H+  (cytosol)
   Genes: fpla:A4U99_07255 or ene:ENT_21290 or ene:ENT_16350

22. L-hydroxyproline dehydrogenase (NADP), EC 1.5.1.2
   NADP + trans-4-Hydroxy-L-proline <=> NADPH + 2 H+ + 3-Hydroxy-L-1-pyrroline-5-carboxylate  (cytosol)
   Genes: fpla:A4U99_07255 or ene:ENT_21290 or ene:ENT_16350

23. carbamoyl-phosphate:N2-acetyl-L-ornithine carbamoyltransferase, EC 2.1.3.9
   N-Acetylornithine + Carbamoylphosphate => N-Acetyl-L-citrulline + Phosphate + H+  (cytosol)
   Genes: bpj:B2904_orf2101

24. AGMATINE-DEIMINASE-RXN, EC 3.5.3.12
   Agmatine + H2O => N-Carbamoylputrescine + NH3  (cytosol)
   Genes: efl:EF62_1120

25. Urea-1-carboxylate amidohydrolase, EC 3.5.1.54
   Allophanate + H2O + 3 H+ => 2 CO2 + 2 NH3  (cytosol)
   Genes: ndp:E2C04_14660

Genes: ene:ENT_03190, efs:EFS1_2418, vei:Veis_0353, lagg:B0E33_10030, ene:ENT_23670, spm:spyM18_2055, efs:EFS1_0100, stq:Spith_0607, kcr:Kcr_0501, strc:AA958_33150, dsy:DSY1415, efa:EF0104, pam:PANA_2463, hadh:FRZ61_25300, ppuu:PputUW4_02333, goq:ACH46_04845, osg:BST96_03970, crs:FQB35_12790, bif:N288_13650, efl:EF62_1538, mer:MMINT_12240, ccb:Clocel_2516, vsa:VSAL_II0440, pms:KNP414_04298, fpla:A4U99_07255, ene:ENT_21290, ene:ENT_16350, bpj:B2904_orf2101, efs:EFS1_0111, hdi:HDIA_0807, efl:EF62_1120, ndp:E2C04_14660, pfu:PF0522, efa:EF0038, pmad:BAY61_05430, ene:ENT_00960